Histidine metabolism in an organism or community that the file does not name
Subsystem of E. coli iJR904 (bioasp/meneco-pp), a genome-scale metabolic model of an organism or community that the file does not name. It holds 8 reactions.
The model file names no subsystems; reactions are grouped by the subsystem or pathway that their identifiers have in BiGG, VMH, KEGG or MetaCyc, so a group may be only a fragment of its pathway.

1. Histidinol-phosphatase (HISTP), EC 3.1.3.15
   H2O + L-Histidinol phosphate -> Phosphate + L-Histidinol  (cytosol)

2. Histidinol dehydrogenase (HISTD), EC 1.1.1.23
   H2O + L-Histidinol + 2 NAD+ -> 3 H+ + his-L + 2 NADH  (cytosol)

3. Imidazole-glycerol-3-phosphate synthase (IG3PS), EC 2.4.2.-, 4.1.3.-, 4.3.2.
   gln-L + 5-[(5-phospho-1-deoxyribulos-1-ylamino)methylideneamino]-1-(5-phosphoribosyl)imidazole-4-carboxamide -> H+ + glu-L + D-erythro-1-(Imidazol-4-yl)glycerol 3-phosphate + 5-Amino-1-(5-Phospho-D-ribosyl)imidazole-4-carboxamide  (cytosol)

4. Imidazoleglycerol-phosphate dehydratase (IGPDH), EC 4.2.1.19
   D-erythro-1-(Imidazol-4-yl)glycerol 3-phosphate -> 3-(Imidazol-4-yl)-2-oxopropyl phosphate + H2O  (cytosol)

5. Phosphoribosylpyrophosphate synthetase (PRPPS), EC 2.7.6.1
   ATP C10H12N5O13P3 + Alpha-D-Ribose 5-phosphate <-> H+ + AMP C10H12N5O7P + 5-Phospho-alpha-D-ribose 1-diphosphate  (cytosol)

6. ATP phosphoribosyltransferase (ATPPRT), EC 2.4.2.17
   ATP C10H12N5O13P3 + 5-Phospho-alpha-D-ribose 1-diphosphate -> 1-(5-Phosphoribosyl)-ATP + Diphosphate  (cytosol)

7. Phosphoribosyl-ATP pyrophosphatase (PRATPP), EC 3.6.1.31
   H2O + 1-(5-Phosphoribosyl)-ATP -> 1-(5-Phosphoribosyl)-AMP + H+ + Diphosphate  (cytosol)

8. Phosphoribosyl-AMP cyclohydrolase (PRAMPC), EC 3.5.4.19
   H2O + 1-(5-Phosphoribosyl)-AMP -> 1-(5-Phosphoribosyl)-5-[(5-phosphoribosylamino)methylideneamino]imidazole-4-carboxamide  (cytosol)